One subsystem of Reduced_model_CF_ZeLa_P8_Bio148 (LewisLabUCSD/iCHO3K), a genome-scale metabolic model of an organism or community that the file does not name: 41 reactions and 87 genes.

reaction | equation | compartment | EC | gene rule | PMID
alcohol dehydrogenase, reversible rxn (ethanol -> acetaldehyde) | NAD+ + ethanol → H+ + NADH + acetaldehyde | cytosol | - | LOC100756617 or Adh7 or LOC100760081 or LOC100767061 or LOC100767633 or Adh5 or LOC100773005 or LOC100766767 | -
aldehyde dehydrogenase (acetaldehyde, NAD) | h2o + NAD+ + acetaldehyde → 2 H+ + NADH + acetate | cytosol | 1.2.1.3, 1.2.1.5 | LOC100755596 or LOC100757371 or Aldh3b2 or Aldh7a1 or LOC100757658 or Aldh9a1 or LOC100756470 or LOC100761706 or Aldh1a2 or Aldh1a3 or LOC100768367 or LOC100768654 or Aldh16a1 | -
acetyl-CoA synthetase | atp c10h12n5o13p3 + acetate + CoA → amp c10h12n5o7p + diphosphate + acetyl-coa | cytosol | 6.2.1.1 | Acss2 | -
aldehyde dehydrogenase (acetaldehyde, NADP) | h2o + NADP+ + acetaldehyde → 2 H+ + acetate + NADPH | cytosol | 1.2.1.-, 1.2.1.4, 1.2.1.5 | Aldh1a2 or LOC100757371 or Aldh3b2 or LOC100756470 or Aldh16a1 | -
aldehyde dehydrogenase (acetylaldehyde, NAD), mitochondrial | h2o + NAD+ + acetaldehyde → 2 H+ + NADH + acetate | mitochondrion | 1.2.1.3, 1.2.1.5 | Aldh1b1 or Aldh2 | -
catalase A, peroxisomal (ethanol) | hydrogen peroxide + ethanol → 2 h2o + acetaldehyde | peroxisome | 1.11.1.6 | Cat | -
hexokinase (D-glucose:ATP) | atp c10h12n5o13p3 + d-glucose → H+ + adp c10h12n5o10p2 + d-glucose 6-phosphate | cytosol | 2.7.1.1, 2.7.1.2 | Gck or Hk1 or Hk2 or Hk3 or Hkdc1 | -
Alpha-D-Glucose 6-Phosphate Ketol-Isomerase | beta-d-glucose-6-phosphate ⇌ d-glucose 6-phosphate | cytosol | - | Gpi | -
glucose-6-phosphate isomerase | d-glucose 6-phosphate ⇌ d-fructose 6-phosphate | cytosol | 5.3.1.9 | Gpi | -
Beta-D-Glucose 6-Phosphate Ketol-Isomerase | beta-d-glucose-6-phosphate ⇌ d-fructose 6-phosphate | cytosol | - | Gpi | -
phosphofructokinase | atp c10h12n5o13p3 + d-fructose 6-phosphate → H+ + adp c10h12n5o10p2 + d-fructose 1,6-bisphosphate | cytosol | 2.7.1.11 | Pfkp or Pfkl or Pfkm or (Pfkp and Pfkl) or (Pfkp and Pfkm) or (Pfkm and Pfkl) | -
fructose-bisphosphate aldolase | d-fructose 1,6-bisphosphate ⇌ dihydroxyacetone phosphate + glyceraldehyde 3-phosphate | cytosol | 4.1.2.13 | Aldoa or Aldoc or Aldob or LOC100753853 | -
triose-phosphate isomerase | dihydroxyacetone phosphate ⇌ glyceraldehyde 3-phosphate | cytosol | 5.3.1.1 | Tpi1 | -
glyceraldehyde-3-phosphate dehydrogenase | NAD+ + phosphate + glyceraldehyde 3-phosphate ⇌ H+ + NADH + 3-phospho-d-glyceroyl phosphate | cytosol | 1.2.1.12, 1.2.1.59 | Gapdh or Gapdhs or LOC100759100 | -
acylphosphatase | h2o + 3-phospho-d-glyceroyl phosphate → H+ + phosphate + 3-phospho-d-glycerate | cytosol | 3.6.1.7 | Acyp2 or Acyp1 | -
phosphoglycerate kinase | atp c10h12n5o13p3 + 3-phospho-d-glycerate ⇌ adp c10h12n5o10p2 + 3-phospho-d-glyceroyl phosphate | cytosol | 2.7.2.3 | Pgk1 or Pgk2 or LOC113836728 | -
Diphosphoglyceromutase | 3-phospho-d-glyceroyl phosphate ⇌ H+ + 2 3 disphospho d glycerate c3h3o10p2 | cytosol | 5.4.2.4 | Pgam1 or LOC100770062 or Pgam2 or Bpgm | -
2,3-bisphosphoglycerate 3-phosphatase | h2o + 2 3 disphospho d glycerate c3h3o10p2 → phosphate + d-glycerate 2-phosphate | cytosol | - | Minpp1 | -
enolase | d-glycerate 2-phosphate ⇌ h2o + phosphoenolpyruvate | cytosol | 4.2.1.11 | LOC100750346 or Eno3 or LOC100752856 or Eno2 or LOC100766078 or Eno4 or LOC113830659 | -
pyruvate kinase | H+ + adp c10h12n5o10p2 + phosphoenolpyruvate → atp c10h12n5o13p3 + pyruvate | cytosol | 2.7.1.40 | Pklr or Pkm or LOC100774420 | -
L-lactate dehydrogenase | NAD+ + (s)-lactate ⇌ H+ + NADH + pyruvate | cytosol | 1.1.1.27 | Ldha or LOC100751672 or Ldhb or LOC100770821 or LOC100764142 | -
GTP:pyruvate O2-phosphotransferase Purine metabolism EC:2.7.1.40 | H+ + gdp c10h12n5o11p2 + phosphoenolpyruvate → pyruvate + gtp c10h12n5o14p3 | cytosol | - | Pklr or Pkm or LOC100774420 | -
CTP:pyruvate O2-phosphotransferase EC:2.7.1.40 | H+ + phosphoenolpyruvate + cdp c9h12n3o11p2 → pyruvate + ctp c9h12n3o14p3 | cytosol | - | Pklr or Pkm or LOC100774420 | -
Pyruvate kinase(2) | H+ + udp c9h11n2o12p2 + phosphoenolpyruvate → pyruvate + Uridine 5'-triphosphate | cytosol | - | Pklr or Pkm or LOC100774420 | -
Pyruvate kinase (dATP) | H+ + phosphoenolpyruvate + dadp c10h12n5o9p2 → pyruvate + datp c10h12n5o12p3 | cytosol | 2.7.1.40 | Pklr or Pkm or LOC100774420 | -
Glycolysis / Glyconeogenesis EC:2.7.1.1 | d-glucose + datp c10h12n5o12p3 → H+ + d-glucose 6-phosphate + dadp c10h12n5o9p2 | cytosol | 2.7.1.1, 2.7.1.2 | Gck or Hk1 or Hk2 or Hk3 or Hkdc1 | -
phosphoglucomutase | d-glucose 1-phosphate ⇌ d-glucose 6-phosphate | cytosol | 5.4.2.2, 5.4.2.5, 5.4.2.8 | Pgm1 or Pgm2 or Pgm5 | -
Pyruvate kinase (dGTP) | H+ + phosphoenolpyruvate + dgdp c10h12n5o10p2 → pyruvate + dgtp c10h12n5o13p3 | cytosol | - | Pklr or Pkm or LOC100774420 | -
phosphoglycerate mutase | d-glycerate 2-phosphate ⇌ 3-phospho-d-glycerate | cytosol | 5.4.2.1, 5.4.2.11, 5.4.2.12 | Pgam1 or LOC100770062 or Pgam2 or Bpgm | -
Diphosphoglycerate phosphatase | h2o + 2 3 disphospho d glycerate c3h3o10p2 → phosphate + 3-phospho-d-glycerate | cytosol | - | Pgam1 or LOC100770062 or Pgam2 or Bpgm | -
Pyruvate dehydrogenase | pyruvate + CoA + NAD+ → acetyl-coa + NADH + co2 | mitochondrion | 1.2.1, 1.2.1.51, 1.2.4.1 | Dlat and (Dld or LOC113833384) and Pdhx and (Pdha1 or LOC100772790) and Pdhb | -
Phosphoenolpyruvate carboxykinase (GTP) | oxaloacetate + gtp c10h12n5o14p3 → co2 + gdp c10h12n5o11p2 + phosphoenolpyruvate | mitochondrion | 4.1.1.32 | Pck2 or Pck1 | -
(S)-Lactate:NAD+ oxidoreductase Glycolysis / Gluconeogenesis / Pyruvate metabolism EC:1.1.1.27 | NAD+ + (s)-lactate ⇌ pyruvate + H+ + NADH | peroxisome | 1.1.1.27 | Ldha or Ldhb or LOC100770821 or LOC100764142 | -
glycerol-3-phosphate dehydrogenase (NAD), peroxisome | NAD+ + glycerol 3-phosphate ⇌ H+ + NADH + dihydroxyacetone phosphate | peroxisome | 1.1.1.8, 1.1.1.94 | Gpd1 or LOC100768514 or Gpd1l | -
Glycolysis / Glyconeogenesis EC:2.7.1.1 | d-glucose + itp c10h11n4o14p3 → H+ + d-glucose 6-phosphate + idp c10h11n4o11p2 | cytosol | 2.7.1.1 | Gck or Hk1 or Hk2 or Hk3 or Hkdc1 | -
D-Glucose 1-Epimerase | d-glucose ⇌ beta-d-glucose | cytosol | - | Galm | -
Hexokinase (Beta D-glucose:ATP) | atp c10h12n5o13p3 + beta-d-glucose → H+ + adp c10h12n5o10p2 + beta-d-glucose-6-phosphate | cytosol | - | Gck or Hk1 or Hk2 or Hk3 or Hkdc1 | -
ADP:D-Glucose 6-Phosphotransferase | adp c10h12n5o10p2 + beta-d-glucose → amp c10h12n5o7p + H+ + beta-d-glucose-6-phosphate | cytosol | - | Adpgk | -
ADP-dependent glucokinase | adp c10h12n5o10p2 + d-glucose → H+ + amp c10h12n5o7p + d-glucose 6-phosphate | endoplasmic reticulum | - | Adpgk | -
glucose-6-phosphate phosphatase, edoplasmic reticular | h2o + d-glucose 6-phosphate → d-glucose + phosphate | endoplasmic reticulum | 3.1.3.58, 3.1.3.9 | G6pc2 or G6pc1 or G6pc3 | -
Carbamoyl phosphate phosphotransferase, endoplasmic reticulum | H+ + d-glucose + carbamoyl phosphate → co2 + d-glucose 6-phosphate + ammonium | endoplasmic reticulum | - | G6pc1 or G6pc2 or G6pc3 | -

Subsystem: GLYCOLYSIS/GLUCONEOGENESIS